Glycine, serine and threonine metabolism in Pseudomonas putida HB3267
Subsystem of Path2Models BMID000000142184, a genome-scale metabolic model of Pseudomonas putida HB3267. It holds 34 reactions and 53 genes.
The model assigns no subsystems; reactions are grouped by the KEGG pathway of their KEGG reaction, so a group may be only a fragment of its pathway. Arrows are two-way because the pipeline did not curate directions.

reaction | equation | compartment | EC | gene rule | PMID
3-Phosphoserine:2-oxoglutarate aminotransferase | 2-oxoglutarate + O-phospho-L-serine <-> 3-phospho-hydroxypyruvate + L-glutamate | intracellular | 2.6.1.52 | B479_06835 | -
3-Phospho-D-glycerate:NAD+ 2-oxidoreductase | H(+) + NADH(2-) + 3-phospho-hydroxypyruvate <-> 3-phospho-D-glycerate + NAD(+) | intracellular | 1.1.1.95 | B479_25260 | -
2-Phospho-D-glycerate 2,3-phosphomutase | 3-phospho-D-glycerate <-> 2-phospho-D-glycerate | intracellular | 5.4.2.1, 5.4.2.4 | B479_24755 | -
ATP:(R)-glycerate 3-phosphotransferase | H(+) + 3-phospho-D-glycerate + ADP <-> D-glycerate + ATP | intracellular | 2.7.1.31 | B479_13395 | -
D-Glycerate:NAD+ 2-oxidoreductase | H(+) + NADH(2-) + 3-hydroxypyruvate <-> D-glycerate + NAD(+) | intracellular | 1.1.1.26, 1.1.1.29, 1.1.1.79, 1.1.1.81 | B479_18365 | -
D-Glycerate:NADP+ 2-oxidoreductase | H(+) + 3-hydroxypyruvate + NADPH <-> D-glycerate + NADP(+) | intracellular | 1.1.1.79, 1.1.1.81, 1.1.1.92 | B479_18365 | -
L-Aspartate-4-semialdehyde:NADP+ oxidoreductase (phosphorylating) | H(+) + 4-phosphonato-L-aspartic acid(2-) + NADPH <-> L-aspartate 4-semialdehyde + NADP(+) + phosphate | intracellular | 1.2.1.11 | B479_07630 | -
L-2,4-diaminobutyrate:2-oxoglutarate 4-aminotransferase | 2-oxoglutarate + L-2,4-diazaniumylbutyrate <-> L-aspartate 4-semialdehyde + L-glutamate | intracellular | 2.6.1.-, 2.6.1.76 | B479_13875 or B479_17995 or B479_04055 | -
L-Homoserine:NAD+ oxidoreductase | H(+) + NADH(2-) + L-aspartate 4-semialdehyde <-> L-homoserine zwitterion + NAD(+) | intracellular | 1.1.1.3 | B479_03770 or B479_05670 | -
ATP:L-homoserine O-phosphotransferase | H(+) + O-phosphonato-L-homoserine(2-) + ADP <-> ATP + L-homoserine zwitterion | intracellular | 2.7.1.39 | B479_00935 | -
L-homoserine:NADP+ oxidoreductase | H(+) + L-aspartate 4-semialdehyde + NADPH <-> L-homoserine zwitterion + NADP(+) | intracellular | 1.1.1.3 | B479_03770 or B479_05670 | -
dihydrolipoylprotein:NAD+ oxidoreductase | H(+) + NADH(2-) + lipoylprotein <-> dihydrolipoylprotein + NAD(+) | intracellular | 1.8.1.4 | B479_17855 or B479_18925 or B479_26565 | -
S-aminomethyldihydrolipoylprotein:(6S)-tetrahydrofolate aminomethyltransferase (ammonia-forming) | NH4(+) + dihydrolipoylprotein + (6R)-5,10-methylenetetrahydrofolate <-> (6S)-5,6,7,8-tetrahydrofolate + S(8)-aminomethyldihydrolipoylprotein | intracellular | 2.1.2.10 | B479_05225 or B479_25505 or B479_02060 or B479_03790 | -
glycine:lipoylprotein oxidoreductase (decarboxylating and acceptor-aminomethylating) | CO(2) + S(8)-aminomethyldihydrolipoylprotein <-> glycine + lipoylprotein | intracellular | 1.4.4.2 | B479_05235 or B479_25495 | -
L-Allothreonine acetaldehyde-lyase | glycine + acetaldehyde <-> L-allothreonine zwitterion | intracellular | 4.1.2.48, 4.1.2.49, 4.1.2.5 | B479_02055 | -
sarcosine:oxygen oxidoreductase (demethylating) | H2O + sarcosine + dioxygen <-> hydrogen peroxide + glycine + formaldehyde | intracellular | 1.5.3.1 | B479_02065 or B479_02070 or B479_02075 or B479_02080 or B479_11195 or B479_16240 or B479_16245 or B479_16250 or B479_16255 | -
sarcosine:electron-transfer flavoprotein oxidoreductase (demethylating) | H2O + Electron-transferring flavoprotein + sarcosine <-> a reduced electron-transfer flavoprotein + glycine + formaldehyde | intracellular | 1.5.8.3 | B479_02065 or B479_02070 or B479_02075 or B479_02080 or B479_11195 or B479_16240 or B479_16245 or B479_16250 or B479_16255 | -
5,10-Methylenetetrahydrofolate:glycine hydroxymethyltransferase | (6R)-5,10-methylenetetrahydrofolate + H2O + glycine <-> L-serine + (6S)-5,6,7,8-tetrahydrofolate | intracellular | 2.1.2.1 | B479_02060 or B479_03790 or B479_05225 or B479_25505 | -
O-phospho-L-serine phosphohydrolase | H2O + O-phospho-L-serine <-> L-serine + phosphate | intracellular | 3.1.3.2, 3.1.3.26, 3.1.3.3, 3.1.3.8 | B479_24010 | -
L-serine ammonia-lyase | NH4(+) + pyruvate <-> L-serine | intracellular | 4.2.1.13, 4.3.1.15, 4.3.1.17, 4.3.1.19 | B479_01920 or B479_05230 or B479_13570 or B479_04030 or B479_14485 or B479_25230 | -
CDP-diacylglycerol:L-serine 3-phosphatidyltransferase | H(+) + CMP + 3-sn-phosphatidyl-L-serine <-> a CDP-diacylglycerol + L-serine | intracellular | 2.7.8.8 | B479_15730 or B479_22720 | -
L-serine hydro-lyase [adding 1-C-(indol-3-yl)glycerol 3-phosphate; L-tryptophan and glyceraldehyde-3-phosphate-forming] | H2O + D-glyceraldehyde 3-phosphate + L-tryptophan zwitterion <-> L-serine + (1S,2R)-1-C-(indol-3-yl)glycerol 3-phosphate(2-) | intracellular | 4.2.1.20 | B479_00740 or B479_00745 | -
L-Serine:glyoxylate aminotransferase | L-serine + glyoxylate <-> glycine + 3-hydroxypyruvate | intracellular | 2.6.1.45 | B479_02060 or B479_03790 | -
L-threonine acetaldehyde-lyase (glycine-forming) | glycine + acetaldehyde <-> L-threonine zwitterion | intracellular | 4.1.2.48, 4.1.2.5 | B479_02055 | -
L-threonine ammonia-lyase (2-oxobutanoate-forming) | NH4(+) + 2-oxobutanoate <-> L-threonine zwitterion | intracellular | 4.3.1.19 | B479_04030 or B479_14485 or B479_25230 | -
O-phospho-L-homoserine phosphate-lyase (adding water;L-threonine-forming) | O-phosphonato-L-homoserine(2-) + H2O <-> L-threonine zwitterion + phosphate | intracellular | 4.2.3.1, 4.2.99.2 | B479_03760 or B479_05675 | -
L-Aspartate-4-semialdehyde:NAD+ oxidoreductase | H2O + L-aspartate 4-semialdehyde + NAD(+) <-> H(+) + H(+) + NADH(2-) + L-aspartate(1-) | intracellular | 1.2.1.- | B479_04050 | -
ATP:L-aspartate 4-phosphotransferase | ATP + L-aspartate(1-) <-> 4-phosphonato-L-aspartic acid(2-) + ADP | intracellular | 2.7.2.4 | B479_18970 | -
D-serine ammonia-lyase | NH4(+) + pyruvate <-> D-serine zwitterion | intracellular | 4.3.1.18 | B479_15795 | -
aminoacetone:oxygen oxidoreductase(deaminating) | NH4(+) + hydrogen peroxide + methylglyoxal <-> ammonioacetone + H2O + dioxygen | intracellular | 1.4.3.21, 1.4.3.4 | B479_24380 | -
Creatine amidinohydrolase | H2O + creatine zwitterion <-> urea + sarcosine | intracellular | 3.5.3.3 | B479_11675 | -
R09800 | H2O + ectoine zwitterion <-> N-alpha-Acetyl-L-2,4-diaminobutyrate | intracellular | 4.2.1.108 | B479_04040 | -
N2-acetyl-L-2,4-diaminobutanoate amidohydrolase | H2O + N-alpha-Acetyl-L-2,4-diaminobutyrate <-> acetate + L-2,4-diazaniumylbutyrate | intracellular | 3.5.1.- | B479_04045 | -
Trimethylaminoacetate:L-homosysteine S-methyltransferase | homocysteine zwitterion + betaine <-> N,N-dimethylglycine zwitterion + L-methionine zwitterion | intracellular | 2.1.1.5 | B479_09710 or B479_22465 | -